bin_101 (msysbio/microbetag): Pyrimidine catabolism
Organism: an organism or community that the file does not name
5 reactions and 4 genes.
The model file names no subsystems; reactions are grouped by the subsystem or pathway that their identifiers have in BiGG, VMH, KEGG or MetaCyc, so a group may be only a fragment of its pathway.

- 5,6-dihydrouracil + H2O => N-Carbamoyl-beta-alanine + H+ in the cytosol. Dihydropyrimidinase (5,6-dihydrouracil) (EC 3.5.2.2), encoded by c_000000006615_7.
- N-Carbamoyl-beta-alanine + H2O + 2 H+ => Beta-Alanine + CO2 + Ammonium in the cytosol. B-ureidopropionase (EC 3.5.1.6), encoded by c_000000004953_48.
- 5,6-Dihydrothymine + H2O => 3-Ureidoisobutyrate + H+ in the cytosol. Dihydropyrimidinase (dihydrothymine) (EC 3.5.2.2), encoded by c_000000006615_7 or c_000000007451_28.
- 3-Ureidoisobutyrate + H2O + 2 H+ => D-3-Amino-isobutanoate + CO2 + Ammonium in the cytosol. Beta-ureidopropionase (D-3-amino-isobutanoate forming), encoded by c_000000011028_12.
- 5,6-Dihydrothymine + NADP+ <=> H+ + NADPH + Thymine in the cytosol. Dihydrothymin dehydrogenase (NADP) (EC 1.3.1.2), no gene assigned.

Genes: c_000000011028_12, c_000000006615_7, c_000000007451_28, c_000000004953_48